One subsystem of 2016_02_09_model (marichards/methanococcus), a genome-scale metabolic model of an organism or community that the file does not name: 10 reactions and 12 genes.

1. 5-Amino-2-oxopentanoate:2-oxoglutarate aminotransferase, EC 2.6.1.9
   2-Oxoglutarate + L-histidinol-phosphate <-> L-Glutamate + imidazole acetol-phosphate  (cytosol)
   Genes: mmp1216 and mmp1527

2. 1-(5-Phospho-D-ribosyl)-ATP:pyrophosphate phosphoribosyl-transferase, EC 2.4.2.17
   ATP + PRPP -> PPi + Phosphoribosyl-ATP  (cytosol)
   Genes: mmp0947

3. Phosphoribosyl-ATP pyrophosphohydrolase, EC 3.6.1.31
   H2O + Phosphoribosyl-ATP -> PPi + Phosphoribosyl-AMP  (cytosol)
   Genes: mmp0280 and mmp0051

4. 1-(5-phospho-D-ribosyl)-AMP 1,6-hydrolase, EC 3.5.4.19
   H2O + Phosphoribosyl-AMP <-> phosphoribosylformiminoaicar-phosphate  (cytosol)
   Genes: mmp0280 and mmp0051

5. N-(5'-Phospho-D-ribosylformimino)-5-amino-1-, EC 5.3.1.16
   phosphoribosylformiminoaicar-phosphate <-> phosphoribulosylformimino-AICAR-phosphate  (cytosol)
   Genes: mmp0417

6. Imidazole-glycerol-3-phosphate synthase, EC 2.4.2.-, 4.1.3.-, 4.3.2.10
   L-Glutamine + phosphoribulosylformimino-AICAR-phosphate -> H+ + L-Glutamate + AICAR + D-erythro-imidazol-glycerol-phosphate  (cytosol)
   Genes: (mmp0256 or mmp1082) and (mmp1722 or mmp1083)

7. D-erythro-1-(Imidazol-4-yl)glycerol 3-phosphate hydro-lyase, EC 4.2.1.19
   D-erythro-imidazol-glycerol-phosphate -> H2O + imidazole acetol-phosphate  (cytosol)
   Genes: mmp0548

8. L-Histidinol-phosphate phosphohydrolase, EC 3.1.3.15
   H2O + L-histidinol-phosphate -> H+ + Phosphate + L-Histidinol  (cytosol)
   Genes: mmp0548

9. L-Histidinol:NAD+ oxidoreductase, EC 1.1.1.23
   NAD + L-Histidinol <-> H+ + NADH + L-Histidinal  (cytosol)
   Genes: mmp0968

10. L-Histidinal:NAD+ oxidoreductase, EC 1.1.1.23
   H2O + NAD + L-Histidinal -> 2 H+ + NADH + L-Histidine  (cytosol)
   Genes: mmp0968

Subsystem: Histidine Biosynthesis